Thiamine metabolism in Rickettsia prowazekii str. Breinl
Subsystem of 1290428.3 (emmamglass/PATHGENN), a genome-scale metabolic model of Rickettsia prowazekii str. Breinl. It holds 3 reactions and 2 genes.
The model file names no subsystems; reactions are grouped by the subsystem or pathway that their identifiers have in BiGG, VMH, KEGG or MetaCyc, so a group may be only a fragment of its pathway.
Identifiers like psuu:Psuf_007680 are KEGG genes, often of other species, which seem to stand in for this genome's matching genes.

reaction | equation | compartment | EC | gene rule | PMID
rxn33098_c: Rxnqt-4191.D | Thiamine phosphate + H2O -> Thiamin + Phosphate + H+ | cytosol | 3.1.3.-, 3.1.3.100, 3.1.3.2 | psuu:Psuf_007680 | -
rxn31790_c: Thiamin Diphosphate Phosphohydrolase | H2O + TPP <-> Phosphate + H+ + Thiamine phosphate | cytosol | 3.6.1.15 | psuu:Psuf_007680 | -
rxn38718_c: ATP:thiamin-phosphate phosphotransferase | ATP + Thiamine phosphate -> ADP + TPP | cytosol | 2.7.4.16 | dvn:HQ394_00345 | -